Linoleate metabolism in Homo sapiens
Subsystem of blankName (saracardoso/Metabolic_Models), a genome-scale metabolic model of Homo sapiens. It holds 29 reactions and 61 genes.

reaction | equation | compartment | EC | gene rule | PMID
MAR02439 | linoleate + O2 → 11-HpODE | cytosol | 1.13.11.45 | - | 11686005
MAR02440 | linoleate + O2 → 13(S)-HPODE | cytosol | 1.13.11.12, 1.13.11.33 | ALOX15 or ALOX15B | - Closed in the default model.
MAR02441 | 13(S)-HPODE + H+ + NADPH → 13(S)-HODE + H2O + NADP+ | cytosol | 1.11.1.9 | GPX7 or PRDX6 or GPX8 or GPX4 or GPX2 or GPX6 or GPX3 or GPX5 or GPX1 | -
MAR02442 | 13(S)-HPODE + H2O ⇌ 4-hydroperoxy-2-nonenal + nonanoic acid | cytosol | - | - | 11408659, 11686005
MAR02453 | 4-hydroperoxy-2-nonenal ⇌ 4-oxo-2-nonenal + H2O | cytosol | - | - | 11408659, 11686005
MAR02451 | 1-hydroperoxy-8-carboxyoctyl-3,4-epoxynon-(2E)-enyl-ether ⇌ 4-oxo-2-nonenal + azelaic acid + 3 H+ | cytosol | - | - | 11686005, 11408659
MAR02452 | 1-hydroperoxy-8-carboxyoctyl-3,4-epoxynon-(2E)-enyl-ether ⇌ 3,4-epoxynonanal + azelaic acid + H+ | cytosol | - | - | 11686005, 11408659
MAR02454 | 3,4-epoxynonanal ⇌ 4-hydroxy-2-nonenal | cytosol | - | - | 11686005, 11408659
MAR02443 | 13(S)-HPODE + ferricytochrome C + H+ ⇌ 13-oxy-radical-octadecadienoate + ferrocytochrome C + H2O | cytosol | - | - | -
MAR02445 | 12,13-epoxylinoleic acid-radical ⇌ 13-oxy-radical-octadecadienoate | cytosol | - | - | 11742529
MAR02447 | 12,13-epoxy-9-alkoxy-(10E)-octadecenoate + ferricytochrome C + H2O ⇌ 12,13-epoxy-9-hydroperoxy-(10E)-octadecenoate + ferrocytochrome C + H+ | cytosol | - | - | -
MAR02446 | 12,13-epoxy-9-hydroperoxy-(10E)-octadecenoate + monodehydroascorbate ⇌ 12,13-epoxylinoleic acid-radical + ascorbate + O2 | cytosol | - | - | 11742529
MAR02455 | H+ + linoleate + NADPH + O2 → 9(10)-EpOME + H2O + NADP+ | cytosol | 1.14.14.1 | CYP3A43 or CYP2D6 or CYP3A5 or CYP2C18 or CYP2E1 or CYP2J2 or CYP19A1 or CYP1B1 or CYP2C9 or CYP2C8 or CYP1A1 or CYP1A2 or CYP4B1 or CYP2U1 or CYP3A4 or CYP3A7 or CYP2C19 or CYP2S1 or CYP4F11 or CYP4Z1 or CYP4F12 or CYP4X1 or CYP4F8 or CYP2B6 or CYP2F1 or CYP2A13 or CYP2A7 or CYP2A6 | - Closed in the default model.
MAR02459 | 9(10)-EpOME + H2O ⇌ 9,10-hydroxyoctadec-12(Z)-enoate | cytosol | 3.3.2.9, 3.3.2.10 | EPHX2 or EPHX1 | 10933884
MAR02463 | 10-hydroxy-octadec-(12Z)-enoate-9-beta-D-glucuronide + H+ + UDP ⇌ 9,10-hydroxyoctadec-12(Z)-enoate + UDP-glucuronate | cytosol | 2.4.1.17 | UGT2B10 or UGT2A3 or UGT2B28 or UGT3A1 or UGT2B4 or UGT1A6 or UGT3A2 or UGT2B7 or UGT2A1 or UGT2B15 or UGT2B17 or UGT2B11 or UGT1A5 or UGT1A9 or UGT1A1 or UGT1A8 or UGT1A10 or UGT1A3 or UGT1A7 or UGT1A4 | 10933884
MAR02467 | 12,13-hydroxyoctadec-9(z)-enoate + UDP-glucuronate ⇌ 12-hydroxy-13-O-D-glucuronoside-octadec-(9Z)-enoate + H+ + UDP | cytosol | 2.4.1.17 | UGT2B10 or UGT2A3 or UGT2B28 or UGT3A1 or UGT2B4 or UGT1A6 or UGT3A2 or UGT2B7 or UGT2A1 or UGT2B15 or UGT2B17 or UGT2B11 or UGT1A5 or UGT1A9 or UGT1A1 or UGT1A8 or UGT1A10 or UGT1A3 or UGT1A7 or UGT1A4 | 10933884
MAR02469 | 12,13-hydroxyoctadec-9(z)-enoate + UDP-glucuronate ⇌ 12-O-D-glucuronoside-13-hydroxyoctadec-(9Z)-enoate + H+ + UDP | cytosol | 2.4.1.17 | UGT2B10 or UGT2A3 or UGT2B28 or UGT3A1 or UGT2B4 or UGT1A6 or UGT3A2 or UGT2B7 or UGT2A1 or UGT2B15 or UGT2B17 or UGT2B11 or UGT1A5 or UGT1A9 or UGT1A1 or UGT1A8 or UGT1A10 or UGT1A3 or UGT1A7 or UGT1A4 | 10933884
MAR02456 | H+ + linoleate + NADPH + O2 → 9(10)-EpOME + H2O + NADP+ | endoplasmic reticulum | 1.14.14.1 | CYP3A43 or CYP2D6 or CYP3A5 or CYP2C18 or CYP2E1 or CYP2J2 or CYP19A1 or CYP1B1 or CYP2C9 or CYP2C8 or CYP1A1 or CYP1A2 or CYP4B1 or CYP2U1 or CYP3A4 or CYP3A7 or CYP2C19 or CYP2S1 or CYP4F11 or CYP4Z1 or CYP4F12 or CYP4X1 or CYP4F8 or CYP2B6 or CYP2F1 or CYP2A13 or CYP2A7 or CYP2A6 | -
MAR02460 | 9(10)-EpOME + H2O ⇌ 9,10-hydroxyoctadec-12(Z)-enoate | endoplasmic reticulum | 3.3.2.9, 3.3.2.10 | EPHX2 or EPHX1 | 10933884
MAR02464 | 9,10-hydroxyoctadec-12(Z)-enoate + UDP-glucuronate → 10-hydroxy-octadec-(12Z)-enoate-9-beta-D-glucuronide + H+ + UDP | endoplasmic reticulum | 2.4.1.17 | UGT2B10 or UGT2A3 or UGT2B28 or UGT3A1 or UGT2B4 or UGT1A6 or UGT3A2 or UGT2B7 or UGT2A1 or UGT2B15 or UGT2B17 or UGT2B11 or UGT1A5 or UGT1A9 or UGT1A1 or UGT1A8 or UGT1A10 or UGT1A3 or UGT1A7 or UGT1A4 | 10933884
MAR02457 | H+ + linoleate + NADPH + O2 → 12(13)-EpOME + H2O + NADP+ | cytosol | 1.14.14.1 | CYP3A43 or CYP2D6 or CYP3A5 or CYP2C18 or CYP2E1 or CYP2J2 or CYP19A1 or CYP1B1 or CYP2C9 or CYP2C8 or CYP1A1 or CYP1A2 or CYP4B1 or CYP2U1 or CYP3A4 or CYP3A7 or CYP2C19 or CYP2S1 or CYP4F11 or CYP4Z1 or CYP4F12 or CYP4X1 or CYP4F8 or CYP2B6 or CYP2F1 or CYP2A13 or CYP2A7 or CYP2A6 | - Closed in the default model.
MAR02465 | 12(13)-EpOME + H2O ⇌ 12,13-hydroxyoctadec-9(z)-enoate | cytosol | 3.3.2.9, 3.3.2.10 | EPHX2 or EPHX1 | 10933884
MAR02458 | H+ + linoleate + NADPH + O2 → 12(13)-EpOME + H2O + NADP+ | endoplasmic reticulum | 1.14.14.1 | CYP3A43 or CYP2D6 or CYP3A5 or CYP2C18 or CYP2E1 or CYP2J2 or CYP19A1 or CYP1B1 or CYP2C9 or CYP2C8 or CYP1A1 or CYP1A2 or CYP4B1 or CYP2U1 or CYP3A4 or CYP3A7 or CYP2C19 or CYP2S1 or CYP4F11 or CYP4Z1 or CYP4F12 or CYP4X1 or CYP4F8 or CYP2B6 or CYP2F1 or CYP2A13 or CYP2A7 or CYP2A6 | -
MAR02466 | 12(13)-EpOME + H2O ⇌ 12,13-hydroxyoctadec-9(z)-enoate | endoplasmic reticulum | 3.3.2.9, 3.3.2.10 | EPHX2 or EPHX1 | 10933884
MAR02468 | 12,13-hydroxyoctadec-9(z)-enoate + UDP-glucuronate → 12-hydroxy-13-O-D-glucuronoside-octadec-(9Z)-enoate + H+ + UDP | endoplasmic reticulum | 2.4.1.17 | UGT2B10 or UGT2A3 or UGT2B28 or UGT3A1 or UGT2B4 or UGT1A6 or UGT3A2 or UGT2B7 or UGT2A1 or UGT2B15 or UGT2B17 or UGT2B11 or UGT1A5 or UGT1A9 or UGT1A1 or UGT1A8 or UGT1A10 or UGT1A3 or UGT1A7 or UGT1A4 | 10933884
MAR02470 | 12,13-hydroxyoctadec-9(z)-enoate + UDP-glucuronate → 12-O-D-glucuronoside-13-hydroxyoctadec-(9Z)-enoate + H+ + UDP | endoplasmic reticulum | 2.4.1.17 | UGT2B10 or UGT2A3 or UGT2B28 or UGT3A1 or UGT2B4 or UGT1A6 or UGT3A2 or UGT2B7 or UGT2A1 or UGT2B15 or UGT2B17 or UGT2B11 or UGT1A5 or UGT1A9 or UGT1A1 or UGT1A8 or UGT1A10 or UGT1A3 or UGT1A7 or UGT1A4 | 10933884
MAR02449 | 12,13-epoxy-9-alkoxy-(10E)-octadecenoate + H2O → 9,10-12,13-diepoxy-octadecanoate + hydroxide | cytosol | - | - | 11686005, 11408659
MAR02450 | 9,10-12,13-diepoxy-octadecanoate + O2 → 1-hydroperoxy-8-carboxyoctyl-3,4-epoxynon-(2E)-enyl-ether | cytosol | - | - | 11686005, 11408659
MAR03830: RE3410C | 9,10-12,13-diepoxy-octadecanoate → 12,13-epoxy-9-alkoxy-(10E)-octadecenoate + H+ | cytosol | 4.2.1.17 | - | 11408659, 11686005 Closed in the default model.

Genes: ALOX15, ALOX15B, GPX7, PRDX6, GPX8, GPX4, GPX2, GPX6, GPX3, GPX5, GPX1, CYP3A43, CYP2D6, CYP3A5, CYP2C18, CYP2E1, CYP2J2, CYP19A1, CYP1B1, CYP2C9, CYP2C8, CYP1A1, CYP1A2, CYP4B1, CYP2U1, CYP3A4, CYP3A7, CYP2C19, CYP2S1, CYP4F11, CYP4Z1, CYP4F12, CYP4X1, CYP4F8, CYP2B6, CYP2F1, CYP2A13, CYP2A7, CYP2A6, EPHX2, EPHX1, UGT2B10, UGT2A3, UGT2B28, UGT3A1, UGT2B4, UGT1A6, UGT3A2, UGT2B7, UGT2A1, UGT2B15, UGT2B17, UGT2B11, UGT1A5, UGT1A9, UGT1A1, UGT1A8, UGT1A10, UGT1A3, UGT1A7, UGT1A4